Glutathione metabolism in Thiobacillus denitrificans ATCC 25259
Subsystem of Thiobacillus denitrificans ATCC 25259 (ModelSEED/ProjectNotebooks), a genome-scale metabolic model of Thiobacillus denitrificans ATCC 25259. It holds 3 reactions and 6 genes.
The model file names no subsystems; reactions are grouped by the subsystem or pathway that their identifiers have in BiGG, VMH, KEGG or MetaCyc, so a group may be only a fragment of its pathway.

1. gamma-L-Glutamyl-L-cysteine:glycine ligase (ADP-forming) (rxn00351), EC 6.3.2.3
   gamma-Glutamylcysteine + ATP + Glycine => Phosphate + GSH + ADP + H+  (cytosol)
   Genes: peg_2482

2. glutathione hydralase (periplasmic) (rxn00350), EC 2.3.2.2, 3.4.19.13
   GSH + H2O <=> L-Glutamate + Cys-Gly  (cytosol)
   Genes: peg_1410

3. membrane alanyl aminopeptidase (rxn00650), EC 3.4.11.1, 3.4.11.2, 3.4.11.23
   Cys-Gly + H2O <=> L-Cysteine + Glycine  (cytosol)
   Genes: peg_408 or peg_382 or peg_2028 or peg_48